L-lysine degradation I in an organism or community that the file does not name
Subsystem of Coprosoma_intestinipullorum_corn_gapFilled_adapted (ParkinsonLab/Chicken_microbiome), a genome-scale metabolic model of an organism or community that the file does not name. It holds 4 reactions and 1 gene.

1. 3-aminopropanal:NAD+ oxidoreductase (rxn00653_c0), EC 1.2.1.19, 1.5.1.35
   2 H+ + NADH + beta-Alanine <-> H2O + NAD + 3-Aminopropanal  (cytosol)
   Genes: k141_269_15434_16861

2. glutarate-semialdehyde:NAD+ oxidoreductase (rxn01729_c0), EC 1.2.1.20
   H2O + NAD + 5-Oxopentanoate <-> 2 H+ + NADH + Glutarate  (cytosol)
   Genes: k141_269_15434_16861

3. 4-aminobutanal:NAD+ 1-oxidoreductase (rxn01851_c0), EC 1.2.1.19, 1.5.1.35
   H2O + NAD + 4-Aminobutanal -> 2 H+ + NADH + GABA  (cytosol)
   Genes: k141_269_15434_16861

4. 1-pyrroline dehydrogenase (rxn13788_c0), EC 1.2.1.19, 1.5.1.35
   2 H2O + NAD + 1-Pyrroline -> 2 H+ + NADH + GABA  (cytosol)
   Genes: k141_269_15434_16861